Threonine and Lysine Metabolism in an organism or community that the file does not name
Subsystem of SRR9206254.asm1 (Gibbons-Lab/2021_microbiome_course_data), a genome-scale metabolic model of an organism or community that the file does not name. It holds 17 reactions and 33 genes.
The model file names no subsystems; reactions are grouped by the subsystem or pathway that their identifiers have in BiGG, VMH, KEGG or MetaCyc, so a group may be only a fragment of its pathway.

- L-Aspartate + ATP ⇌ 4-Phospho-L-aspartate + ADP in the cytosol. Aspartate kinase (EC 2.7.2.4), encoded by k141_263_4 or k141_423_22 or k141_740_83 or k141_757_2. Rhea 23776, 23777; KEGG R00480; MetaNetX MNXR96085.
- L-Aspartate 4-semialdehyde + NADP+ + Phosphate ⇌ 4-Phospho-L-aspartate + H+ + NADPH in the cytosol. Aspartate-semialdehyde dehydrogenase (EC 1.2.1.11), encoded by k141_263_5 or k141_987_23. Rhea 24284, 24285; KEGG R02291; MetaNetX MNXR96039.
- L-Allo-threonine + NADP+ ⇌ L-2-Amino-3-oxobutanoate + H+ + NADPH in the cytosol. L-allo-threonine dehydrogenase (EC 1.1.1.381), encoded by k141_490_66. Rhea 30055, 30056; KEGG R10851; MetaNetX MNXR96121.
- L-Homoserine + NADP+ ⇌ L-Aspartate 4-semialdehyde + H+ + NADPH in the cytosol. Homoserine dehydrogenase (NADPH) (EC 1.1.1.3), encoded by k141_740_83 or k141_757_2. Rhea 15761, 15762; KEGG R01775; MetaNetX MNXR100734.
- L-Aspartate 4-semialdehyde + Pyruvate → 2,3-Dihydrodipicolinate + 2 H2O + H+ in the cytosol. Dihydrodipicolinate synthase, encoded by k141_263_8 or k141_354_2. Rhea 14845, 14846; MetaNetX MNXR125801.
- 2,3-Dihydrodipicolinate + H+ + NADPH → NADP+ + 2,3,4,5-Tetrahydrodipicolinate in the cytosol. Dihydrodipicolinate reductase (NADPH) (EC 1.3.1.26), encoded by k141_263_7. MetaNetX MNXR134418.
- H2O + Succinyl-CoA + 2,3,4,5-Tetrahydrodipicolinate → CoA + N-Succinyl-2-L-amino-6-oxoheptanedioate in the cytosol. Tetrahydrodipicolinate succinylase (EC 2.3.1.117), encoded by k141_263_6. Rhea 17325, 17326; KEGG R04365; MetaNetX MNXR104806.
- 2-Oxoglutarate + N-Succinyl-LL-2,6-diaminoheptanedioate ⇌ L-Glutamate + N-Succinyl-2-L-amino-6-oxoheptanedioate in the cytosol. Succinyldiaminopimelate transaminase (EC 2.6.1.17), encoded by k141_263_2 or k141_391_18 or k141_421_82 or k141_470_41 or k141_740_67 or k141_93_107. Rhea 11960, 11961; KEGG R04475; MetaNetX MNXR104301.
- ATP + L-Homoserine → ADP + H+ + O-Phospho-L-homoserine in the cytosol. Homoserine kinase (EC 2.7.1.39), encoded by k141_609_2. Rhea 13985, 13986; KEGG R01771; MetaNetX MNXR100737.
- H2O + O-Phospho-L-homoserine → Phosphate + L-Threonine in the cytosol. Threonine synthase (EC 4.2.3.1), encoded by k141_740_81. Rhea 10840, 10841; KEGG R01466; MetaNetX MNXR104846.
- L-Threonine → Acetaldehyde + Glycine in the cytosol. Threonine aldolase (EC 4.1.2.48, 4.1.2.5), encoded by k141_337_2 or k141_714_75 or k141_784_37. Rhea 19625, 19626; KEGG R00751; MetaNetX MNXR104833.
- H2O + L-Threonine O-3-phosphate → Phosphate + L-Threonine in the periplasm. Phospho-L-threonine phosphatase (periplasmic) (EC 3.1.3), encoded by k141_592_52. Rhea 30579, 30580; MetaNetX MNXR103332.
- H2O + N-Succinyl-LL-2,6-diaminoheptanedioate → LL-2,6-Diaminoheptanedioate + Succinate in the cytosol. Succinyl-diaminopimelate desuccinylase (EC 3.5.1.18), encoded by k141_191_5 or k141_466_2 or k141_591_2 or k141_825_8. Rhea 22608, 22609; KEGG R02734; MetaNetX MNXR104300.
- LL-2,6-Diaminoheptanedioate ⇌ Meso-2,6-Diaminoheptanedioate in the cytosol. Diaminopimelate epimerase (EC 5.1.1.7), encoded by k141_263_9 or k141_750_109. Rhea 15393, 15394; KEGG R02735; MetaNetX MNXR97143.
- Meso-2,6-Diaminoheptanedioate + H+ → CO2 + L-Lysine in the cytosol. Diaminopimelate decarboxylase (EC 4.1.1.20), encoded by k141_252_3 or k141_263_10 or k141_423_21. Rhea 15101, 15102; KEGG R00451; MetaNetX MNXR97141.
- H+ + L-Lysine → 1,5-Diaminopentane + CO2 in the cytosol. Lysine decarboxylase (EC 4.1.1.18), encoded by k141_483_86. Rhea 22352, 22353; KEGG R00462; MetaNetX MNXR101256.
- L-Allo-threonine → Acetaldehyde + Glycine in the cytosol. L-allo-Threonine Aldolase, encoded by k141_337_2 or k141_784_37.

Genes: k141_263_5, k141_987_23, k141_263_4, k141_423_22, k141_740_83, k141_757_2, k141_490_66, k141_252_3, k141_263_10, k141_423_21, k141_263_9, k141_750_109, k141_263_7, k141_263_8, k141_354_2, k141_609_2, k141_483_86, k141_592_52, k141_191_5, k141_466_2, k141_591_2, k141_825_8, k141_263_2, k141_391_18, k141_421_82, k141_470_41, k141_740_67, k141_93_107, k141_263_6, k141_337_2, k141_714_75, k141_784_37, k141_740_81